One subsystem of AGORA2 Bacillus cereus BAG1O 1, a genome-scale metabolic model of Bacillus cereus BAG1O 1, version 2.01: 13 reactions and 26 genes.

- Acetoacetyl-CoA + Acetate <-> Acetoacetate + Acetyl-CoA in the cytosol. Acetyl-CoA:acetoacetyl-CoA transferase, reversible (EC 2.8.3.8), encoded by IC7_RS23265 and IC7_RS23270.
- (R)-3-hydroxybutyrate + NAD+ <-> Acetoacetate + H+ + NADH in the cytosol. (R)-3-Hydroxybutanoate:NAD+ oxidoreductase (EC 1.1.1.30), encoded by IC7_RS05370 or WP_000258440.1.
- (R)-Acetoin + CoA + NAD+ <-> Acetaldehyde + Acetyl-CoA + H+ + NADH in the cytosol. acetoin dehydrogenase complex (EC 2.3.1.190), encoded by IC7_RS25830 and IC7_RS25825 and IC7_RS25835 and IC7_RS25820.
- Acetate + Butanoyl-CoA <-> Acetyl-CoA + Butyrate in the cytosol. Acetyl-CoA:butyrate-CoA transferase, reversible (EC 2.8.3.8), encoded by IC7_RS23270 and IC7_RS23265.
- ATP + Butyrate <-> ADP + Butanoyl phosphate in the cytosol. Butyrate kinase, reversible (EC 2.7.2.7), encoded by WP_000056193.1 or IC7_RS06035.
- (S)-2-Acetolactate + H+ -> (R)-Acetoin + CO2 in the cytosol. acetolactate decarboxylase (EC 4.1.1.5), encoded by IC7_RS16515 or WP_001099879.1.
- R R 2 3 Butanediol + NAD+ <-> (R)-Acetoin + H+ + NADH in the cytosol. R R butanediol dehydrogenase (EC 1.1.1.4), encoded by IC7_RS15445.
- Hydroxymethylglutaryl-CoA -> Acetoacetate + Acetyl-CoA in the cytosol. Hydroxymethylglutaryl-CoA lyase (EC 4.1.3.4), encoded by WP_000775439.1 or IC7_RS24720.
- Acetoacetyl-CoA + H+ + NADPH -> (S)-3-hydroxybutanoyl-CoA(4-) + NADP+ in the cytosol. acetoacetyl-CoA reductase reversible, encoded by (IC7_RS11890 or WP_002094337.1) or (WP_002094337.1 or IC7_RS11890).
- (S,S)-2,3-Butanediol + NAD+ <-> (S)-Acetoin + H+ + NADH in the cytosol. (S,S)-Butane-2,3-diol:NAD+ oxidoreductase (EC 1.1.1.76), encoded by IC7_RS15445.
- H2O + NAD+ + Succinic semialdehyde <-> 2 H+ + NADH + Succinate in the cytosol. succinate-semialdehyde dehydrogenase (NAD), reversible (EC 1.2.1.16, 1.2.1.24), encoded by WP_000218125.1 or WP_000633367.1 or WP_000261828.1.
- crotonoyl-CoA(4-) + H+ + NADH <-> Butanoyl-CoA + NAD+ in the cytosol. acyl-CoA dehydrogenase (butanoyl-CoA) (EC 1.3.8.1), encoded by IC7_RS27475 or IC7_RS11880 or IC7_RS10205 or IC7_RS23845 or IC7_RS11885.
- Butanoyl-CoA + FAD -> crotonoyl-CoA(4-) + FADH2 in the cytosol. acyl-CoA dehydrogenase (butanoyl-CoA), encoded by IC7_RS24705.

Genes: IC7_RS23265, IC7_RS23270, IC7_RS16515, WP_001099879.1, IC7_RS27475, IC7_RS11880, IC7_RS10205, IC7_RS23845, IC7_RS11885, IC7_RS24705, IC7_RS25830, IC7_RS25825, IC7_RS25835, IC7_RS25820, IC7_RS05370, WP_000258440.1, IC7_RS15445, WP_000056193.1, IC7_RS06035, WP_000775439.1, IC7_RS24720, IC7_RS11890, WP_002094337.1, WP_000218125.1, WP_000633367.1, WP_000261828.1

Subsystem: Butanoate metabolism